One subsystem of S11_minglc_871_04-11-2021 (andreas-wagner-uzh/community-assembly-2022), a genome-scale metabolic model of an organism or community that the file does not name: 3 reactions.
The model file names no subsystems; reactions are grouped by the subsystem or pathway that their identifiers have in BiGG, VMH, KEGG or MetaCyc, so a group may be only a fragment of its pathway.

reaction | equation | compartment | EC | gene rule | PMID
Deamino-NAD+:ammonia ligase (AMP-forming) | ATP + NH3 + dnad => NAD + PPi + AMP | cytosol | - | - | -
Nicotinate D-ribonucleotide:pyrophosphate phosphoribosyltransferase | PPi + Nicotinate ribonucleotide <=> H+ + PRPP + Niacin | cytosol | - | - | -
Nicotinate D-ribonucleotide phosphohydrolase | H2O + Nicotinate ribonucleotide <=> Phosphate + Nicotinate D-ribonucleoside | cytosol | - | - | -

Subsystem: Nicotinate and nicotinamide metabolism